One subsystem of Aliivibrio_sp_A37_bc81_testmultiplegenomes (TheMEMOLab/SalmonMicrobialGenomeAtlas_SMGA), a genome-scale metabolic model of an organism or community that the file does not name: 10 reactions and 9 genes.
The model file names no subsystems; reactions are grouped by the subsystem or pathway that their identifiers have in BiGG, VMH, KEGG or MetaCyc, so a group may be only a fragment of its pathway.

reaction | equation | compartment | EC | gene rule | PMID
Thiamin hydrolase | H2O + Thiamin → H+ + 4-Amino-5-hydroxymethyl-2-methylpyrimidine + 4-Methyl-5-(2-hydroxyethyl)-thiazole | cytosol | 3.5.99.2 | Aliivibrio_sp._A37_bc81__testmultiplegenomes.RAST.CDS.3353 | -
ATP 4 amino 5 hydroxymethyl 2 methylpyrimidine 5 phosphotransferase | ATP + 4-Amino-5-hydroxymethyl-2-methylpyrimidine → H+ + ADP + 4-Amino-2-methyl-5-phosphomethylpyrimidine | cytosol | 2.7.1.49 | Aliivibrio_sp._A37_bc81__testmultiplegenomes.RAST.CDS.3357 | -
ATP 4 amino 2 methyl 5 phosphomethylpyrimidine phosphotransferase | ATP + H+ + 4-Amino-2-methyl-5-phosphomethylpyrimidine → ADP + 2-Methyl-4-amino-5-hydroxymethylpyrimidine diphosphate | cytosol | 2.7.4.7 | Aliivibrio_sp._A37_bc81__testmultiplegenomes.RAST.CDS.3357 | -
2 methyl 4 amino 5 hydroxymethylpyrimidine diphosphate 4 methyl 5 2 phosphoethyl thiazole 2 methyl 4 aminopyridine 5 methenyltransferase | 4-Methyl-5-(2-phosphoethyl)-thiazole + 2-Methyl-4-amino-5-hydroxymethylpyrimidine diphosphate → Diphosphate + Thiamin monophosphate | cytosol | 2.5.1.3 | Aliivibrio_sp._A37_bc81__testmultiplegenomes.RAST.CDS.2079 or Aliivibrio_sp._A37_bc81__testmultiplegenomes.RAST.CDS.3351 | -
ATP thiamin phosphate phosphotransferase | ATP + H+ + Thiamin monophosphate → ADP + Thiamine diphosphate | cytosol | 2.7.4.16 | Aliivibrio_sp._A37_bc81__testmultiplegenomes.RAST.CDS.84 | -
thiamine phosphate diphosphorylase | 2 H+ + 2-Methyl-4-amino-5-hydroxymethylpyrimidine diphosphate + 2-(2-Carboxy-4-methylthiazol-5-yl)ethyl phosphate → Diphosphate + CO2 + Thiamin monophosphate | cytosol | 2.5.1.3 | Aliivibrio_sp._A37_bc81__testmultiplegenomes.RAST.CDS.3351 or Aliivibrio_sp._A37_bc81__testmultiplegenomes.RAST.CDS.2079 | -
thiC gene name | S-Adenosyl-L-methionine + 5-amino-1-(5-phospho-D-ribosyl)imidazole ⇌ H+ + L-Methionine + Formate + 4-Amino-2-methyl-5-phosphomethylpyrimidine + 5'-Deoxyadenosine + Carbon monoxide | cytosol | 4.1.99.17 | Aliivibrio_sp._A37_bc81__testmultiplegenomes.RAST.CDS.2078 | -
ATP 4 methyl 5 2 hydroxyethyl thiazole 2 phosphotransferase | ATP + 4-Methyl-5-(2-hydroxyethyl)-thiazole → H+ + ADP + 4-Methyl-5-(2-phosphoethyl)-thiazole | cytosol | 2.7.1.50 | Aliivibrio_sp._A37_bc81__testmultiplegenomes.RAST.CDS.3352 | -
ATP thiamine phosphotransferase | ATP + Thiamin → H+ + ADP + Thiamin monophosphate | cytosol | 2.7.1.89 | Aliivibrio_sp._A37_bc81__testmultiplegenomes.RAST.CDS.558 | -
1 Deoxy D xylulose 5 phosphate pyruvate lyase carboxylating | H+ + Pyruvate + Glyceraldehyde 3-phosphate → CO2 + 1-deoxy-D-xylulose 5-phosphate | cytosol | 2.2.1.7 | Aliivibrio_sp._A37_bc81__testmultiplegenomes.RAST.CDS.91 | -

Subsystem: Thiamine metabolism